One subsystem of SRR9205753.asm1 (Gibbons-Lab/2021_microbiome_course_data), a genome-scale metabolic model of an organism or community that the file does not name: 40 reactions and 31 genes.
The model file names no subsystems; reactions are grouped by the subsystem or pathway that their identifiers have in BiGG, VMH, KEGG or MetaCyc, so a group may be only a fragment of its pathway.

1. L arabinitol transport via passive diffusion
   L Arabinitol [extracellular space] ⇌ L Arabinitol [cytosol]

2. Acetaldehyde reversible transport
   Acetaldehyde [extracellular space] ⇌ Acetaldehyde [cytosol]
   Genes: none (spontaneous)

3. L alanine reversible transport via proton symport
   L-Alanine [extracellular space] + H+ [extracellular space] → L-Alanine [cytosol] + H+ [cytosol]
   Genes: k141_9_40

4. Alanine-Sodium symporter
   L-Alanine [extracellular space] + Sodium [extracellular space] → L-Alanine [cytosol] + Sodium [cytosol]
   Genes: k141_124_290 or k141_9_40

5. L-asparagine transport in via sodium symport
   L-Asparagine [extracellular space] + Sodium [extracellular space] → L-Asparagine [cytosol] + Sodium [cytosol]
   Genes: k141_124_290

6. Benzoate transport (diffusion)
   Benzoate [extracellular space] ⇌ Benzoate [cytosol]
   Genes: none (spontaneous)

7. CAATPS
   ATP [cytosol] + 2 Calcium [cytosol] + H2O [cytosol] → ADP [cytosol] + 2 Calcium [extracellular space] + H+ [extracellular space] + Phosphate [cytosol]
   Genes: k141_121_91

8. CO2 transporter via diffusion
   CO2 [extracellular space] ⇌ CO2 [cytosol]
   Genes: none (spontaneous)

9. Deoxyribose transport via ABC system
   ATP [cytosol] + Deoxyribose [extracellular space] + H2O [cytosol] → ADP [cytosol] + Deoxyribose [cytosol] + H+ [cytosol] + Phosphate [cytosol]
   Genes: k141_124_69

10. D lactate transport via proton symport
   H+ [extracellular space] + D-Lactate [extracellular space] → H+ [cytosol] + D-Lactate [cytosol]
   Genes: k141_47_108

11. Iron  II  transport
   Fe2+ [extracellular space] → Fe2+ [cytosol]
   Genes: k141_124_78 or k141_130_149 or k141_30_68 or k141_9_45

12. Glycoaldehydye reversible transport
   Glycolaldehyde [extracellular space] ⇌ Glycolaldehyde [cytosol]

13. D-glucose transport in via proton symport
   D-Glucose [extracellular space] + H+ [extracellular space] → D-Glucose [cytosol] + H+ [cytosol]
   Genes: k141_124_236 or k141_45_81

14. Glyceraldehyde facilitated diffusion
   D-Glyceraldehyde [extracellular space] ⇌ D-Glyceraldehyde [cytosol]
   Genes: k141_30_30

15. Glycolate transport via diffusion
   Glycolate [extracellular space] ⇌ Glycolate [cytosol]

16. Glycolate transport via proton symport, reversible
   Glycolate [extracellular space] + H+ [extracellular space] → Glycolate [cytosol] + H+ [cytosol]
   Genes: k141_47_108

17. Glycerol transport via channel
   Glycerol [cytosol] ⇌ Glycerol [extracellular space]
   Genes: k141_30_30

18. Glycine reversible transport via proton symport
   Glycine [extracellular space] + H+ [extracellular space] → Glycine [cytosol] + H+ [cytosol]
   Genes: k141_9_40

19. Glycine transport via sodium symport
   Glycine [extracellular space] + Sodium [extracellular space] → Glycine [cytosol] + Sodium [cytosol]
   Genes: k141_124_290

20. Guanine transport
   Guanine [extracellular space] ⇌ Guanine [cytosol]
   Genes: k141_125_2

21. H2O transport via diffusion
   H2O [extracellular space] ⇌ H2O [cytosol]
   Genes: k141_113_256 or k141_30_30 or k141_45_81 (can also be spontaneous)

22. Potassium reversible transport  via proton symport
   H+ [extracellular space] + Potassium [extracellular space] → H+ [cytosol] + Potassium [cytosol]
   Genes: k141_53_17 or (k141_53_17 and k141_81_93)

23. L lactate reversible transport via proton symport
   H+ [extracellular space] + L-Lactate [extracellular space] → H+ [cytosol] + L-Lactate [cytosol]
   Genes: k141_47_108

24. D mannose transport in via proton symport
   H+ [extracellular space] + D-Mannose [extracellular space] → H+ [cytosol] + D-Mannose [cytosol]
   Genes: k141_45_1 or k141_8_27

25. Sodium transport (uniport)
   Sodium [extracellular space] → Sodium [cytosol]
   Genes: k141_45_81 or k141_45_92

26. Sodium proton antiporter  HNA is 11
   H+ [extracellular space] + Sodium [cytosol] → H+ [cytosol] + Sodium [extracellular space]
   Genes: k141_105_89 or k141_31_104 or k141_53_99

27. Ammonia reversible transport
   Ammonium [extracellular space] ⇌ Ammonium [cytosol]
   Genes: k141_81_100

28. NO transport (diffusion)
   Nitric oxide [extracellular space] ⇌ Nitric oxide [cytosol]

29. Octadecenoate  n C181  transport in via uniport
   Octadecenoate (n-C18:1) [extracellular space] ⇌ Octadecenoate (n-C18:1) [cytosol]

30. Heme transport
   Protoheme [extracellular space] ⇌ Protoheme [cytosol]

31. Phosphate reversible transport via symport
   H+ [extracellular space] + Phosphate [extracellular space] → H+ [cytosol] + Phosphate [cytosol]
   Genes: k141_53_47 or k141_78_106

32. L proline reversible transport via proton symport
   H+ [extracellular space] + L-Proline [extracellular space] → H+ [cytosol] + L-Proline [cytosol]
   Genes: k141_31_85

33. Na+/Proline-L symporter
   Sodium [extracellular space] + L-Proline [extracellular space] → Sodium [cytosol] + L-Proline [cytosol]
   Genes: k141_45_92

34. Putrescine/ornithine antiporter
   Ornithine [cytosol] + Putrescine [extracellular space] ⇌ Ornithine [extracellular space] + Putrescine [cytosol]

35. Spermidine transport in via proton antiport
   H+ [extracellular space] + Spermidine [cytosol] → H+ [cytosol] + Spermidine [extracellular space]

36. Succinate transport via proton symport
   H+ [extracellular space] + Succinate [extracellular space] → H+ [cytosol] + Succinate [cytosol]
   Genes: k141_63_378

37. Thymine reversible transport via facilated diffusion
   Thymine [extracellular space] ⇌ Thymine [cytosol]
   Genes: k141_125_2

38. Uracil transport via facilated diffusion
   Uracil [extracellular space] ⇌ Uracil [cytosol]
   Genes: k141_125_2 or k141_133_73

39. Urea transport via facilitate diffusion
   Urea [extracellular space] ⇌ Urea [cytosol]
   Genes: k141_102_51 or k141_30_30 or k141_45_81 or k141_45_92

40. D xylose reversible transport
   D-Xylose [extracellular space] ⇌ D-Xylose [cytosol]
   Genes: k141_117_143 or k141_63_132

Subsystem: Transport, extracellular